AGORA2 Pseudomonas monteilii NBRC 103158: Tetrahydrobiopterin metabolism
Organism: Pseudomonas monteilii NBRC 103158
4 reactions and 5 genes.
Reactions are grouped by the subsystem they have in other AGORA2 strains.

- GTP + H2O -> 7,8-dihydroneopterin 3-triphosphate(4-) + Formate + H+ in the cytoplasm. GTP Cyclohydrolase I (EC 3.5.4.16), encoded by g.242449.CDS.3094 or g.242449.CDS.1789 or g.242449.CDS.3535.
- 4a-hydroxytetrahydrobiopterin -> 6,7-dihydrobiopterin + H2O in the cytoplasm. Tetrahydrobiopterin-4A-Carbinolamine Dehydratase, encoded by g.242449.CDS.4029.
- 6,7-dihydrobiopterin + H+ + NADH -> NAD+ + 5,6,7,8-tetrahydrobiopterin in the cytoplasm. 6, 7-Dihydropteridine Reductase (EC 1.5.1.34), encoded by g.242449.CDS.5464.
- 6,7-dihydrobiopterin + H+ + NADPH -> NADP+ + 5,6,7,8-tetrahydrobiopterin in the cytoplasm. NADPH:6, 7-Dihydropteridine Oxidoreductase Ec:1.5.1.34, encoded by g.242449.CDS.5464.

Genes: g.242449.CDS.5464, g.242449.CDS.3094, g.242449.CDS.1789, g.242449.CDS.3535, g.242449.CDS.4029